One subsystem of Path2Models BMID000000140524, a genome-scale metabolic model of Chitinophaga pinensis (strain ATCC 43595 / DSM 2588 / NCIB 11800 / UQM 2034): 4 reactions and 7 genes.
The model assigns no subsystems; reactions are grouped by the KEGG pathway of their KEGG reaction, so a group may be only a fragment of its pathway. Arrows are two-way because the pipeline did not curate directions.

1. toluene,NADH:oxygen oxidoreductase (1,2-hydroxylating), EC 1.14.12.11
   H(+) + NADH(2-) + dioxygen + toluene ⇌ toluene-cis-1,2-dihydrodiol + NAD(+)  (intracellular)
   Genes: Cpin_0589
   KEGG R03559

2. dienelactone hydrolase, EC 3.1.1.45
   H2O + 3-Chloro-2-methyldienelactone ⇌ H(+) + 3-chloro-2-methyl-maleylacetate  (intracellular)
   Genes: Cpin_4562
   KEGG R09220

3. dienelactone hydrolase, EC 3.1.1.-, 3.1.1.45
   H2O + 2-chloro-5-methyl-dienelactone ⇌ H(+) + 2-chloro-5-methyl-maleylacetate  (intracellular)
   Genes: Cpin_4562
   KEGG R09222

4. R05599, EC 4.2.1.-
   H2O + (E)-2-benzylidenesuccinyl-CoA(5-) ⇌ 2-carboxymethyl-3-hydroxyphenylpropionyl-CoA  (intracellular)
   Genes: MetaCyc_GHYR_246_MONOMER or MetaCyc_GHYR_606_MONOMER or MetaCyc_GHYR_1711_MONOMER or MetaCyc_GHYR_6221_MONOMER or MetaCyc_GHYR_6389_MONOMER
   KEGG R05599

Genes: Cpin_0589, Cpin_4562, MetaCyc_GHYR_246_MONOMER, MetaCyc_GHYR_606_MONOMER, MetaCyc_GHYR_1711_MONOMER, MetaCyc_GHYR_6221_MONOMER, MetaCyc_GHYR_6389_MONOMER

Subsystem: Toluene degradation